One subsystem of AGORA2 Salmonella enterica subsp enterica serovar Montevideo str 366867, a genome-scale metabolic model of Salmonella enterica subsp enterica serovar Montevideo str 366867, version 2.01: 30 reactions and 52 genes.

1. 2-dehydro-3-deoxy-D-pentonate aldolase
   2-Dehydro-3-deoxy-L-pentonate <=> glycolaldehyde + Pyruvate  (cytosol)
   Genes: WP_001198741.1

2. 2-Dehydro-3-deoxy-D-fuconate glycolaldehyde
   2-Dehydro-3-deoxy-D-fuconate <=> (R)-lactaldehyde + Pyruvate  (cytosol)
   Genes: WP_001198741.1

3. lacaldehyde reductase (R-propane-1,2-diol forming), EC 1.1.1.77
   H+ + (R)-lactaldehyde + NADH <=> (R)-propane-1,2-diol + NAD+  (cytosol)
   Genes: WP_000009253.1 or WP_000013555.1 or SEEM867_RS07250

4. Lacaldehyde reductase (R-propane-1,2-diol forming), NADPH, EC 1.1.1.21
   H+ + (R)-lactaldehyde + NADPH <=> (R)-propane-1,2-diol + NADP+  (cytosol)
   Genes: SEEM867_RS00760

5. arabinose-5-phosphate isomerase, EC 5.3.1.13
   D-ribulose 5-phosphate(2-) <=> D-Arabinose 5-phosphate  (cytosol)
   Genes: SEEM867_RS18250 or (SEEM867_RS07485 or SEEM867_RS22895)

6. ATP:D-arabinose 5-phosphotransferase
   D-Arabinose + ATP <=> ADP + D-Arabinose 5-phosphate + H+  (cytosol)
   Genes: SEEM867_RS21740

7. altronate hydrolase, EC 4.2.1.7
   D-Altronate => 2-Dehydro-3-deoxy-D-gluconate + H2O  (cytosol)
   Genes: SEEM867_RS20235

8. 2-dehydro-3-deoxygluconokinase, EC 2.7.1.178, 2.7.1.45
   2-Dehydro-3-deoxy-D-gluconate + ATP => 2-Dehydro-3-deoxy-D-gluconate 6-phosphate + ADP + H+  (cytosol)
   Genes: SEEM867_RS04850

9. 2-deoxy-D-gluconate 3-dehydrogenase
   2-Dehydro-3-deoxy-D-gluconate + NAD+ <=> 2,5-Diketo-3-deoxy-D-gluconate + H+ + NADH  (cytosol)
   Genes: SEEM867_RS07480 or WP_000602478.1

10. L-arabinose isomerase, EC 5.3.1.4
   L-arabinose <=> L-Ribulose  (cytosol)
   Genes: (SEEM867_RS16570 or WP_000151701.1) or (SEEM867_RS10200 or SEEM867_RS21185 or SEEM867_RS17560 or SEEM867_RS11675 or WP_001170611.1)

11. 2-deoxy-D-gluconate 3-dehydrogenase
   2-Deoxy-D-gluconate + NAD+ <=> 3-Dehydro-2-deoxy-D-gluconate + H+ + NADH  (cytosol)
   Genes: WP_000602478.1 or SEEM867_RS07480

12. D ribose aldose ketose isomerase
   D-ribose <=> D-ribulose  (cytosol)
   Genes: SEEM867_RS08695

13. L-Galactono-1,4-lactone:oxygen 3-oxidoreductase
   L-Galactono-1,4-lactone + O2 <=> L-ascorbate + Hydrogen peroxide + H+  (cytosol)
   Genes: WP_000853983.1

14. D-Gluconate:NAD+ 5-oxidoreductase
   D-gluconate + NAD+ <=> 5-Dehydro-D-gluconate + H+ + NADH  (cytosol)
   Genes: WP_000998688.1

15. D-Galactono-1,4-lactone hydroxyacylhydrolase
   gamma-D-Galactonolactone + H2O <=> D-Galactonate + H+  (cytosol)
   Genes: WP_000560525.1

16. ATP:D-galacturonate 1-phosphotransferase
   ATP + D-Galacturonate <=> ADP + D-Galacturonate 1-phosphate  (cytosol)
   Genes: WP_000132082.1

17. glucuronate isomerase (D-glucuronate), EC 5.3.1.12
   D-glucuronate <=> D-Fructuronate  (cytosol)
   Genes: WP_000190182.1 or SEEM867_RS08085

18. Mannonate oxidoreductase, EC 1.1.1.57
   D-Mannonate + NAD+ <=> D-Fructuronate + H+ + NADH  (cytosol)
   Genes: (WP_001181247.1 or SEEM867_RS09995 or SEEM867_RS08080) or WP_000437132.1

19. glucuronate isomerase (D-galacturonate), EC 5.3.1.12
   D-Galacturonate <=> D-Tagaturonate  (cytosol)
   Genes: SEEM867_RS08085 or WP_000190182.1

20. 3-keto-L-gulonate 6-phosphate decarboxylase, EC 4.1.1.85
   3-keto-L-gulonate-6-phosphate + H+ => CO2 + L-Xylulose 5-phosphate  (cytosol)
   Genes: SEEM867_RS14970

21. L-ribulose-5-phosphate 3-epimerase, EC 5.1.3.22, 5.-.-.-
   L-Ribulose 5-phosphate <=> L-Xylulose 5-phosphate  (cytosol)
   Genes: 858314.3.3617_38.peg or 858314.3.826_38.peg

22. D-mannonate hydrolyase, EC 4.2.1.8
   D-Mannonate => 2-Dehydro-3-deoxy-D-gluconate + H2O  (cytosol)
   Genes: SEEM867_RS08075 or WP_000815491.1

23. ATP:D-ribulose-5-phosphate 1-phosphotransferase, EC 2.7.1.19
   ATP + D-ribulose 5-phosphate(2-) <=> ADP + H+ + D-Ribulose 1,5-bisphosphate  (cytosol)
   Genes: WP_001274690.1 or SEEM867_RS15965

24. L-ribulose-phosphate 4-epimerase, EC 5.1.3.4
   L-Ribulose 5-phosphate <=> D-xylulose 5-phosphate(2-)  (cytosol)
   Genes: WP_000893175.1 or WP_001170764.1 or WP_000888688.1 or SEEM867_RS16565

25. Rhamnulokinase, EC 2.7.1.5
   ATP + L-xylulose <=> ADP + H+ + L-Xylulose 1-phosphate  (cytosol)
   Genes: SEEM867_RS17680 or WP_000143975.1

26. UDP-glucose 4,6-hydro-lyase (UDP-4-dehydro-6-deoxy-D-glucose-forming)
   UDPglucose <=> H2O + UDP-4-dehydro-6-deoxy-D-glucose  (cytosol)
   Genes: SEEM867_RS08075 or WP_000815491.1

27. UDPglucoseNAD+ oxidoreductase, EC 1.1.1.22
   H2O + 2 NAD+ + UDPglucose <=> 3 H+ + 2 NADH + UDP-D-glucuronate  (cytosol)
   Genes: SEEM867_RS00620 or WP_000704821.1

28. xylose isomerase, EC 5.3.1.5
   aldehydo-D-xylose <=> D-xylulose  (cytosol)
   Genes: (SEEM867_RS05070 or WP_001149561.1) or (SEEM867_RS14080 or WP_000790032.1)

29. 3-Dehydro-L-gulonate:NAD+ 2-oxidoreductase, EC 1.1.1.130
   3-dehydro-L-gulonate + NADP+ <=> (4R,5S)-4,5,6-trihydroxy-2,3-dioxohexanoate + H+ + NADPH  (cytosol)
   Genes: (SEEM867_RS05110 or WP_000869005.1) or (SEEM867_RS05110 or WP_000869005.1)

30. 2,3 dioxo-L-gulonate reductase, EC 1.1.1.-
   (4R,5S)-4,5,6-trihydroxy-2,3-dioxohexanoate + H+ + NADH => 3-dehydro-L-gulonate + NAD+  (cytosol)
   Genes: (WP_000869005.1 or SEEM867_RS05110) or (WP_000869005.1 or SEEM867_RS05110)

Subsystem: Pentose and glucuronate interconversions